cardiolipin biosynthesis I in an organism or community that the file does not name
Subsystem of filtered-Reactions.tbl (DriesClose/Validation-PaRMMoSaHN), a genome-scale metabolic model of an organism or community that the file does not name. It holds 14 reactions and 1 gene.

1. CDPdiacylglycerol:sn-glycerol-3-phosphate 3-phosphatidyltransferase, EC 2.7.8.5
   Glycerol-3-phosphate + CDP-diacylglycerol <=> CMP + Phosphatidylglycerophosphate  (cytosol)
   Genes: EABAIN_10965

2. Phosphatidylglycerol synthase (n-C12:0), EC 2.7.8.5
   Glycerol-3-phosphate + CDP-1,2-didodecanoylglycerol => CMP + Phosphatidylglycerophosphate didodecanoyl  (cytosol)
   Genes: EABAIN_10965

3. Phosphatidylglycerol synthase (n-C14:0), EC 2.7.8.5
   Glycerol-3-phosphate + CDP-1,2-ditetradecanoylglycerol => CMP + Phosphatidylglycerophosphate ditetradecanoyl  (cytosol)
   Genes: EABAIN_10965

4. Phosphatidylglycerol synthase (n-C14:1), EC 2.7.8.5
   Glycerol-3-phosphate + CDP-1,2-ditetradec-7-enoylglycerol => CMP + Phosphatidylglycerophosphate ditetradec-7-enoyl  (cytosol)
   Genes: EABAIN_10965

5. Phosphatidylglycerol synthase (n-C16:0), EC 2.7.8.5
   Glycerol-3-phosphate + CDP-1,2-dihexadecanoylglycerol => CMP + Phosphatidylglycerophosphate dihexadecanoyl  (cytosol)
   Genes: EABAIN_10965

6. Phosphatidylglycerol synthase (n-C16:1), EC 2.7.8.5
   Glycerol-3-phosphate + CDP-1,2-dihexadec-9-enoylglycerol => CMP + Phosphatidylglycerophosphate dihexadec-9-enoyl  (cytosol)
   Genes: EABAIN_10965

7. Phosphatidylglycerol synthase (n-C18:0), EC 2.7.8.5
   Glycerol-3-phosphate + CDP-1,2-dioctadecanoylglycerol => CMP + Phosphatidylglycerophosphate dioctadecanoyl  (cytosol)
   Genes: EABAIN_10965

8. Phosphatidylglycerol synthase (n-C18:1), EC 2.7.8.5
   Glycerol-3-phosphate + CDP-1,2-dioctadec-11-enoylglycerol => CMP + Phosphatidylglycerophosphate dioctadec-11-enoyl  (cytosol)
   Genes: EABAIN_10965

9. isoheptadecanoyl-CDPdiacylglycerol:sn-glycerol-3-phosphate 3-phosphatidyltransferase, EC 2.7.8.5
   Glycerol-3-phosphate + CDP-1,2-diisoheptadecanoylglycerol <=> CMP + Diisoheptadecanoylphosphatidylglycerophosphate  (cytosol)
   Genes: EABAIN_10965

10. anteisoheptadecanoyl-CDPdiacylglycerol:sn-glycerol-3-phosphate 3-phosphatidyltransferase, EC 2.7.8.5
   Glycerol-3-phosphate + CDP-1,2-dianteisoheptadecanoylglycerol <=> CMP + Dianteisoheptadecanoylphosphatidylglycerophosphate  (cytosol)
   Genes: EABAIN_10965

11. isotetradecanoyl-CDPdiacylglycerol:sn-glycerol-3-phosphate 3-phosphatidyltransferase, EC 2.7.8.5
   Glycerol-3-phosphate + CDP-1,2-diisotetradecanoylglycerol <=> CMP + Diisotetradecanoylphosphatidylglycerophosphate  (cytosol)
   Genes: EABAIN_10965

12. isopentadecanoyl-CDPdiacylglycerol:sn-glycerol-3-phosphate 3-phosphatidyltransferase, EC 2.7.8.5
   Glycerol-3-phosphate + CDP-1,2-diisopentadecanoylglycerol <=> CMP + Diisopentadecanoylphosphatidylglycerophosphate  (cytosol)
   Genes: EABAIN_10965

13. anteisopentadecanoyl-CDPdiacylglycerol:sn-glycerol-3-phosphate 3-phosphatidyltransferase, EC 2.7.8.5
   Glycerol-3-phosphate + CDP-1,2-dianteisopentadecanoylglycerol <=> CMP + Dianteisopentadecanoylphosphatidylglycerophosphate  (cytosol)
   Genes: EABAIN_10965

14. isohexadecanoyl-CDPdiacylglycerol:sn-glycerol-3-phosphate 3-phosphatidyltransferase, EC 2.7.8.5
   Glycerol-3-phosphate + CDP-1,2-diisohexadecanoylglycerol <=> CMP + Diisohexadecanoylphosphatidylglycerophosphate  (cytosol)
   Genes: EABAIN_10965